Glycolysis/gluconeogenesis in Lachnoclostridium nov ERR2230076
Subsystem of AGORA2 Lachnoclostridium nov ERR2230076, a genome-scale metabolic model of Lachnoclostridium nov ERR2230076, version 2.01. It holds 22 reactions and 28 genes.
Reactions are grouped by the subsystem they have in other AGORA2 strains.

1. alcohol dehydrogenase (ethanol) (ALCD2x), EC 1.1.1.1, 1.1.1.71
   Ethanol + NAD+ <=> Acetaldehyde + H+ + NADH  (cytoplasm)
   Genes: ERR2230076.contigs.RAST.CDS.2668 or ERR2230076.contigs.RAST.CDS.1977 or ERR2230076.contigs.RAST.CDS.960 or ERR2230076.contigs.RAST.CDS.1406

2. Aldehyde Dehydrogenase (Acetaldehyde, NAD) (ALDD2x), EC 1.2.1.3, 1.2.1.5
   Acetaldehyde + H2O + NAD+ => Acetate + 2 H+ + NADH  (cytoplasm)
   Genes: ERR2230076.contigs.RAST.CDS.1978

3. Enolase (ENO), EC 4.2.1.11
   D-Glycerate 2-phosphate <=> H2O + Phosphoenolpyruvate  (cytoplasm)
   Genes: ERR2230076.contigs.RAST.CDS.195 or ERR2230076.contigs.RAST.CDS.1850

4. Pyruvate Kinase (PYK), EC 2.7.1.40
   ADP + H+ + Phosphoenolpyruvate => ATP + Pyruvate  (cytoplasm)
   Genes: ERR2230076.contigs.RAST.CDS.1312

5. L-Lactate Dehydrogenase (LDH_L), EC 1.1.1.27
   L-lactate + NAD+ <=> H+ + NADH + Pyruvate  (cytoplasm)
   Genes: ERR2230076.contigs.RAST.CDS.428 or ERR2230076.contigs.RAST.CDS.513 or ERR2230076.contigs.RAST.CDS.3116

6. Pyruvate,phosphate dikinase. (PPDK), EC 2.7.9.1
   ATP + phosphate + Pyruvate => AMP + H+ + Phosphoenolpyruvate + Diphosphate  (cytoplasm)
   Genes: ERR2230076.contigs.RAST.CDS.3626

7. aldose 1-epimerase (glucose), reversible (GALM1r), EC 5.1.3.3
   beta D-glucose <=> D-glucose  (cytoplasm)
   Genes: ERR2230076.contigs.RAST.CDS.2192

8. Hexokinase (D-Glucose:ATP) (HEX1), EC 2.7.1.1, 2.7.1.2
   ATP + D-glucose => ADP + D-Glucose 6-phosphate + H+  (cytoplasm)
   Genes: ERR2230076.contigs.RAST.CDS.1831

9. alpha-D-Glucose 6-phosphate ketol-isomerase (G6PI), EC 5.3.1.9
   D-Glucose 6-phosphate <=> beta-D-glucose 6-phosphate  (cytoplasm)
   Genes: ERR2230076.contigs.RAST.CDS.761

10. beta-D-Glucose 6-phosphate ketol-isomerase (G6PI3), EC 5.3.1.9
   beta-D-glucose 6-phosphate <=> D-Fructose 6-phosphate  (cytoplasm)
   Genes: ERR2230076.contigs.RAST.CDS.761

11. Phosphofructokinase (PFK), EC 2.7.1.11
   ATP + D-Fructose 6-phosphate => ADP + D-Fructose 1,6-bisphosphate + H+  (cytoplasm)
   Genes: ERR2230076.contigs.RAST.CDS.2697 or ERR2230076.contigs.RAST.CDS.3497

12. Fructose-Bisphosphate Aldolase (FBA), EC 4.1.2.13
   D-Fructose 1,6-bisphosphate <=> Dihydroxyacetone phosphate + Glyceraldehyde 3-phosphate  (cytoplasm)
   Genes: ERR2230076.contigs.RAST.CDS.358

13. Triose-Phosphate Isomerase (TPI), EC 5.3.1.1
   Dihydroxyacetone phosphate <=> Glyceraldehyde 3-phosphate  (cytoplasm)
   Genes: ERR2230076.contigs.RAST.CDS.701

14. Glyceraldehyde-3-Phosphate Dehydrogenase (GAPD), EC 1.2.1.12, 1.2.1.59
   Glyceraldehyde 3-phosphate + NAD+ + phosphate <=> 3-Phospho-D-glyceroyl phosphate + H+ + NADH  (cytoplasm)
   Genes: ERR2230076.contigs.RAST.CDS.699

15. Phosphoglycerate Kinase (PGK), EC 2.7.2.3
   3-Phospho-D-glycerate + ATP <=> 3-Phospho-D-glyceroyl phosphate + ADP  (cytoplasm)
   Genes: ERR2230076.contigs.RAST.CDS.700

16. Glucose-6-Phosphate Isomerase (PGI), EC 5.3.1.9
   D-Glucose 6-phosphate <=> D-Fructose 6-phosphate  (cytoplasm)
   Genes: ERR2230076.contigs.RAST.CDS.761

17. phosphoglucomutase (PGMT2), EC 5.4.2.2
   beta D-Glucose 1-phosphate <=> beta-D-glucose 6-phosphate  (cytoplasm)
   Genes: ERR2230076.contigs.RAST.CDS.1047

18. glucose-1-phosphate adenylyltransferase (GLGC), EC 2.7.7.27
   ATP + D-Glucose 1-phosphate + H+ => ADP alpha-D-glucoside(2-) + Diphosphate  (cytoplasm)
   Genes: (ERR2230076.contigs.RAST.CDS.1301 or ERR2230076.contigs.RAST.CDS.1300 or ERR2230076.contigs.RAST.CDS.2931) and ERR2230076.contigs.RAST.CDS.2932

19. ATPD-glucose 6-phosphotransferase (HEXb), EC 2.7.1.1
   ATP + beta D-glucose => ADP + beta-D-glucose 6-phosphate + H+  (cytoplasm)
   Genes: ERR2230076.contigs.RAST.CDS.1831

20. Phosphofructokinase (PFK_2), EC 2.7.1.11
   ATP + D-Tagatose 6-phosphate => ADP + H+ + D-Tagatose 1,6-biphosphate  (cytoplasm)
   Genes: ERR2230076.contigs.RAST.CDS.3497 or ERR2230076.contigs.RAST.CDS.2697

21. Phosphoglycerate Mutase (PGM), EC 5.4.2.1, 5.4.2.11, 5.4.2.12
   D-Glycerate 2-phosphate <=> 3-Phospho-D-glycerate  (cytoplasm)
   Genes: ERR2230076.contigs.RAST.CDS.998 or ERR2230076.contigs.RAST.CDS.1845

22. D-Glyceraldehyde:NAD+ Oxidoreductase Ec:1.2.1.3 (r0392)
   D-Glyceraldehyde + H2O + NAD+ <=> D-glycerate + 2 H+ + NADH  (cytoplasm)
   Genes: ERR2230076.contigs.RAST.CDS.1978

Genes: ERR2230076.contigs.RAST.CDS.2668, ERR2230076.contigs.RAST.CDS.1977, ERR2230076.contigs.RAST.CDS.960, ERR2230076.contigs.RAST.CDS.1406, ERR2230076.contigs.RAST.CDS.1978, ERR2230076.contigs.RAST.CDS.195, ERR2230076.contigs.RAST.CDS.1850, ERR2230076.contigs.RAST.CDS.358, ERR2230076.contigs.RAST.CDS.761, ERR2230076.contigs.RAST.CDS.2192, ERR2230076.contigs.RAST.CDS.699, ERR2230076.contigs.RAST.CDS.1301, ERR2230076.contigs.RAST.CDS.1300, ERR2230076.contigs.RAST.CDS.2931, ERR2230076.contigs.RAST.CDS.2932, ERR2230076.contigs.RAST.CDS.1831, ERR2230076.contigs.RAST.CDS.428, ERR2230076.contigs.RAST.CDS.513, ERR2230076.contigs.RAST.CDS.3116, ERR2230076.contigs.RAST.CDS.2697, ERR2230076.contigs.RAST.CDS.3497, ERR2230076.contigs.RAST.CDS.700, ERR2230076.contigs.RAST.CDS.998, ERR2230076.contigs.RAST.CDS.1845, ERR2230076.contigs.RAST.CDS.1047, ERR2230076.contigs.RAST.CDS.3626, ERR2230076.contigs.RAST.CDS.1312, ERR2230076.contigs.RAST.CDS.701